One subsystem of Staphylococcus_intermedius_ATCC_27335 (opencobra/cobratoolbox), a genome-scale metabolic model of Staphylococcus intermedius: 8 reactions and 9 genes.

- 2-Hydroxybutyrate + NAD+ <=> H+ + 2-Oxobutanoate + NADH in the cytosol. 2-Hydroxybutyrate:NAD+ oxidoreductase (EC 1.1.1.27), encoded by g.31991.CDS.1629.
- 2-Oxobutanoate + CoA => Formate + Propanoyl-CoA in the cytosol. 2-Oxobutanoate formate lyase (EC 2.3.1, 2.3.1.54), encoded by g.31991.CDS.366 or g.31991.CDS.151 or g.31991.CDS.639.
- phosphate + Propanoyl-CoA => CoA + Propanoyl phosphate in the cytosol. Phosphate acetyltransferase (EC 2.3.1.222, 2.3.1.8), encoded by g.31991.CDS.1200.
- ADP + Propanoyl phosphate <=> ATP + propionate in the cytosol. Propionate kinase (EC 2.7.2.15), encoded by g.31991.CDS.1795.
- pyruvate + (S)-methylmalonyl-CoA(5-) <=> Oxaloacetate + Propanoyl-CoA in the cytosol. S 2 Methyl 3 oxopropanoyl CoA pyruvate carboxyltransferase, encoded by g.31991.CDS.1917.
- Malonyl-CoA + pyruvate <=> Acetyl-CoA + Oxaloacetate in the cytosol. Malonyl CoA pyruvate carboxytransferase, encoded by g.31991.CDS.1917.
- ATP + CoA + acetoacetate => Acetoacetyl-CoA + AMP + Diphosphate in the cytosol. Acetoacetyl-CoA:acetate CoA-transferase (EC 6.2.1.16), encoded by g.31991.CDS.1845 and unknown gene.
- CoA + NADP+ + 3-oxopropanoate <=> H+ + NADPH + Malonyl-CoA in the cytosol. 3-Oxopropanoate:NADP+ oxidoreductase (decarboxylating, CoA-acetylating), encoded by g.31991.CDS.1041.

Subsystem: Propanoate metabolism